# Arginine biosynthesis - Brucella sp. BO3
KEGG pathway brub00220
Organism: Brucella sp. BO3 (Prokaryotes > Bacteria > Alphaproteobacteria > Brucella)
Projected from a reference pathway through KEGG orthologs, so not all of it need apply to this organism.
Only part of this genome's gene assignments is listed here.
Class: Metabolism > Amino acid metabolism

[Ornithine biosynthesis, glutamate => ornithine (module M00028, complete in this genome)]
1. L-Glutamate => N-Acetyl-L-glutamate. Reaction R00259.
2. N-Acetyl-L-glutamate => N-Acetyl-L-glutamate 5-phosphate. ATP + N-Acetyl-L-glutamate <=> ADP + N-Acetyl-L-glutamate 5-phosphate (R02649, EC 2.7.2.8). Catalysed by acetylglutamate kinase: argB (GRI33_12420).
3. N-Acetyl-L-glutamate 5-phosphate => N-Acetyl-L-glutamate 5-semialdehyde. N-Acetyl-L-glutamate 5-semialdehyde + Orthophosphate + NADP+ <=> N-Acetyl-L-glutamate 5-phosphate + NADPH + H+ (R03443, EC 1.2.1.38). Catalysed by N-acetyl-gamma-glutamyl-phosphate reductase: argC (GRI33_03590).
4. N-Acetyl-L-glutamate 5-semialdehyde => N-Acetylornithine. N-Acetylornithine + 2-Oxoglutarate <=> N-Acetyl-L-glutamate 5-semialdehyde + L-Glutamate (R02283, EC 2.6.1.11). Catalysed by acetylornithine/N-succinyldiaminopimelate aminotransferase: GRI33_01520.
5. N-Acetylornithine => L-Ornithine. Reaction R00669 or R02282.

[Urea cycle (module M00029, partly present)]
1. Ammonia => Carbamoyl phosphate. Reaction R00149.
2. Carbamoyl phosphate + L-Ornithine => L-Citrulline. Carbamoyl phosphate + L-Ornithine <=> Orthophosphate + L-Citrulline (R01398, EC 2.1.3.3). Catalysed by ornithine carbamoyltransferase: argF (GRI33_01525).
3. L-Citrulline + L-Aspartate => N-(L-Arginino)succinate. Reaction R01954.
4. N-(L-Arginino)succinate => L-Arginine + Fumarate. N-(L-Arginino)succinate <=> Fumarate + L-Arginine (R01086, EC 4.3.2.1). Catalysed by argininosuccinate lyase: argH (GRI33_09740).
5. L-Arginine => L-Ornithine + Urea. L-Arginine + H2O <=> L-Ornithine + Urea (R00551, EC 3.5.3.1). Catalysed by arginase: rocF (GRI33_15720).

[Further reactions]
* L-Glutamine => Carbamoyl phosphate. 2 ATP + L-Glutamine + HCO3- + H2O <=> 2 ADP + Orthophosphate + L-Glutamate + Carbamoyl phosphate (R00575, EC 6.3.5.5). Catalysed by carbamoyl-phosphate synthase large subunit: carB (GRI33_07190); carbamoyl-phosphate synthase small subunit: carA (GRI33_07170).
* L-Glutamine => Ammonia. L-Glutamine + H2O <=> L-Glutamate + Ammonia (R00256, EC 3.5.1.2, 6.3.5.5). Catalysed by glutaminase: glsA (GRI33_15330); carbamoyl-phosphate synthase large subunit: carB; carbamoyl-phosphate synthase small subunit: carA; phosphoribosylformylglycinamidine synthase subunit PurQ / glutaminase: purQ (GRI33_03820).

[Modules complete in this genome]
* Ornithine biosynthesis, glutamate => ornithine (M00028)
